Alanine, aspartate and glutamate metabolism in an organism or community that the file does not name
Subsystem of TBhypo2152_SEED_model (celawson87/reverseEcology), a genome-scale metabolic model of an organism or community that the file does not name. It holds 6 reactions and 7 genes.
The model file names no subsystems; reactions are grouped by the subsystem or pathway that their identifiers have in BiGG, VMH, KEGG or MetaCyc, so a group may be only a fragment of its pathway.

1. N-(L-Argininosuccinate) arginie-lyase, EC 4.3.2.1
   L-Argininosuccinate <-> Fumarate + L-Arginine  (cytosol_0)
   Genes: kb|g.261680.CDS.443

2. L-Aspartic acid:oxygen oxidoreductase (deaminating), EC 1.4.3.16
   L-Aspartate + H2O + O2 -> Oxaloacetate + NH3 + H2O2  (cytosol_0)
   Genes: kb|g.261680.CDS.837

3. L-Aspartate:2-oxoglutarate aminotransferase, EC 2.6.1.1
   L-Aspartate + 2-Oxoglutarate <-> Oxaloacetate + L-Glutamate  (cytosol_0)
   Genes: kb|g.261680.CDS.589

4. L-Glutamate:ammonia ligase (ADP-forming), EC 6.3.1.2
   ATP + NH3 + L-Glutamate -> H+ + Phosphate + L-Glutamine + ADP  (cytosol_0)
   Genes: kb|g.261680.CDS.344

5. L-Glutamate:NADP+ oxidoreductase (transaminating), EC 1.4.1.13
   NADP + 2 L-Glutamate <-> H+ + 2-Oxoglutarate + L-Glutamine + NADPH  (cytosol_0)
   Genes: kb|g.261680.CDS.606 and kb|g.261680.CDS.605

6. 4-Aminobutanoate:2-oxoglutarate aminotransferase, EC 2.6.1.19
   GABA + 2-Oxoglutarate <-> 4-Oxobutanoate + L-Glutamate  (cytosol_0)
   Genes: kb|g.261680.CDS.871

Genes: kb|g.261680.CDS.443, kb|g.261680.CDS.344, kb|g.261680.CDS.837, kb|g.261680.CDS.589, kb|g.261680.CDS.606, kb|g.261680.CDS.605, kb|g.261680.CDS.871